One subsystem of iJO1366_Atsumi2008 (zakandrewking/hindsight), a genome-scale metabolic model of Escherichia coli str. K-12 substr. MG1655: 270 reactions and 7 genes (part 1 of 2).

1. (R)-Propane-1,2-diol transport via diffusion (extracellular to periplasm)
   (R)-Propane-1,2-diol [extracellular space] ⇌ (R)-Propane-1,2-diol [periplasm]
   Genes: phoE or ompF or ompN or ompC

2. (S)-Propane-1,2-diol transport via diffusion (extracellular to periplasm)
   (S)-Propane-1,2-diol [extracellular space] ⇌ (S)-Propane-1,2-diol [periplasm]
   Genes: phoE or ompF or ompN or ompC

3. 23cAMP transport via diffusion (extracellular to periplasm)
   2',3'-Cyclic AMP [extracellular space] ⇌ 2',3'-Cyclic AMP [periplasm]
   Genes: phoE or ompF or ompN or ompC

4. 23cCMP transport via diffusion (extracellular to periplasm)
   2',3'-Cyclic CMP [extracellular space] ⇌ 2',3'-Cyclic CMP [periplasm]
   Genes: phoE or ompF or ompN or ompC

5. 23cGMP transport via diffusion (extracellular to periplasm)
   2',3'-Cyclic GMP [extracellular space] ⇌ 2',3'-Cyclic GMP [periplasm]
   Genes: phoE or ompF or ompN or ompC

6. 23cUMP transport via diffusion (extracellular to periplasm)
   2',3'-Cyclic UMP [extracellular space] ⇌ 2',3'-Cyclic UMP [periplasm]
   Genes: phoE or ompF or ompN or ompC

7. 2,3-diaminopropionate transport via diffusion
   2,3-diaminopropionate [extracellular space] ⇌ 2,3-diaminopropionate [periplasm]
   Genes: phoE or ompF or ompN or ompC

8. Meso-2,6-Diaminoheptanedioate transport via diffusion (extracellular to periplasm)
   Meso-2,6-Diaminoheptanedioate [extracellular space] ⇌ Meso-2,6-Diaminoheptanedioate [periplasm]
   Genes: phoE or ompF or ompN or ompC

9. Dihydroxyphenylacetaldehyde transport via diffusion (extracellular to periplasm)
   3,4-Dihydroxyphenylacetaldehyde [extracellular space] ⇌ 3,4-Dihydroxyphenylacetaldehyde [periplasm]
   Genes: phoE or ompF or ompN or ompC

10. 3AMP transport via diffusion (extracellular to periplasm)
   3 AMP [extracellular space] ⇌ 3 AMP [periplasm]
   Genes: phoE or ompF or ompN or ompC

11. 3CMP transport via diffusion (extracellular to periplasm)
   3 CMP [extracellular space] ⇌ 3 CMP [periplasm]
   Genes: phoE or ompF or ompN or ompC

12. 3GMP transport via diffusion (extracellular to periplasm)
   Guanosine 3 phosphate [extracellular space] ⇌ Guanosine 3 phosphate [periplasm]
   Genes: ompF or ompN or ompC or phoE

13. 3-hydroxypropionate transport via diffusion (extracellular to periplasm)
   3-Hydroxypropanoate [extracellular space] ⇌ 3-Hydroxypropanoate [periplasm]
   Genes: ompN or ompF or ompC or phoE

14. LalaDgluMdap (tripeptide) transport via diffusion (extracellular to periplasm)
   L-alanine-D-glutamate-meso-2,6-diaminoheptanedioate [extracellular space] ⇌ L-alanine-D-glutamate-meso-2,6-diaminoheptanedioate [periplasm]
   Genes: phoE or ompF or ompN or ompC

15. 3UMP transport via diffusion (extracellular to periplasm)
   3 UMP [extracellular space] ⇌ 3 UMP [periplasm]
   Genes: phoE or ompF or ompN or ompC

16. 4-hydroxyphenylacetaldehyde transport via diffusion (extracellular to periplasm)
   4-Hydroxyphenylacetaldehyde [extracellular space] ⇌ 4-Hydroxyphenylacetaldehyde [periplasm]
   Genes: phoE or ompF or ompN or ompC

17. LalaDgluMdapDala (pentapeptide) transport via diffusion (extracellular to periplasm)
   L-alanine-D-glutamate-meso-2,6-diaminoheptanedioate-D-alanine [extracellular space] ⇌ L-alanine-D-glutamate-meso-2,6-diaminoheptanedioate-D-alanine [periplasm]
   Genes: phoE or ompF or ompN or ompC

18. 5-Dehydro-D-gluconate transport via diffusion (extracellular to periplasm)
   5-Dehydro-D-gluconate [extracellular space] ⇌ 5-Dehydro-D-gluconate [periplasm]
   Genes: phoE or ompF or ompC or ompN

19. 5-Methylthio-D-ribose transport via proton diffusion (extracellular to periplasm)
   5-Methylthio-D-ribose [extracellular space] ⇌ 5-Methylthio-D-ribose [periplasm]
   Genes: ompN or ompF or ompC or phoE

20. 4-aminobutyrate transport via diffusion (extracellular to periplasm)
   4-Aminobutanoate [extracellular space] ⇌ 4-Aminobutanoate [periplasm]
   Genes: phoE or ompF or ompN or ompC

21. Acetoacetate transport via diffusion (extracellular to periplasm)
   Acetoacetate [extracellular space] ⇌ Acetoacetate [periplasm]
   Genes: phoE or ompF or ompN or ompC

22. Acetaldehyde transport via diffusion (extracellular to periplasm)
   Acetaldehyde [extracellular space] ⇌ Acetaldehyde [periplasm]
   Genes: phoE or ompF or ompN or ompC

23. N-acetyl-D-galactosamine 1-phosphate transport via diffusion (extracellular to periplasm)
   N-Acetyl-D-galactosamine 1-phosphate [extracellular space] ⇌ N-Acetyl-D-galactosamine 1-phosphate [periplasm]
   Genes: phoE or ompF or ompN or ompC

24. N-acetyl-D-galactosamine transport via diffusion (extracellular to periplasm)
   N-Acetyl-D-galactosamine [extracellular space] ⇌ N-Acetyl-D-galactosamine [periplasm]
   Genes: phoE or ompF or ompN or ompC

25. N-acetyl-D-glucosamine 1-phosphate transport via diffusion (extracellular to periplasm)
   N-Acetyl-D-glucosamine 1-phosphate [extracellular space] ⇌ N-Acetyl-D-glucosamine 1-phosphate [periplasm]
   Genes: phoE or ompF or ompN or ompC

26. N-Acetyl-D-glucosamine transport via diffusion (extracellular to periplasm)
   N-Acetyl-D-glucosamine [extracellular space] ⇌ N-Acetyl-D-glucosamine [periplasm]
   Genes: phoE or ompF or ompN or ompC

27. N-acetyl-D-mannosamine transport via diffusion (extracellular to periplasm)
   N-Acetyl-D-mannosamine [extracellular space] ⇌ N-Acetyl-D-mannosamine [periplasm]
   Genes: phoE or ompF or ompN or ompC

28. N-acetylmuramate transport via diffusion (extracellular to periplasm)
   N-Acetylmuramate [extracellular space] → N-Acetylmuramate [periplasm]
   Genes: phoE or ompF or ompN or ompC

29. O-Acetyl-L-serine transport via diffusion (extracellular to periplasm)
   O-Acetyl-L-serine [extracellular space] ⇌ O-Acetyl-L-serine [periplasm]
   Genes: ompN or ompC or phoE or ompF

30. Acetate transport via diffusion (extracellular to periplasm)
   Acetate [extracellular space] ⇌ Acetate [periplasm]
   Genes: phoE or ompF or ompN or ompC

31. Adenine transport via diffusion (extracellular to periplasm)
   Adenine [extracellular space] ⇌ Adenine [periplasm]
   Genes: phoE or ompF or ompN or ompC

32. Agmatine transport via diffusion (extracellular to periplasm)
   Agmatine [extracellular space] ⇌ Agmatine [periplasm]
   Genes: phoE or ompF or ompN or ompC

33. Alpha-ketoglutarate transport via diffusion (extracellular to periplasm)
   2-Oxoglutarate [extracellular space] ⇌ 2-Oxoglutarate [periplasm]
   Genes: phoE or ompF or ompN or ompC

34. D-alanyl-D-alanine (DalaDala) transport via diffusion (extracellular to periplasm)
   D-Alanyl-D-alanine [extracellular space] ⇌ D-Alanyl-D-alanine [periplasm]
   Genes: phoE or ompF or ompN or ompC

35. L-alanine transport via diffusion (extracellular to periplasm)
   L-Alanine [extracellular space] ⇌ L-Alanine [periplasm]
   Genes: phoE or ompF or ompN or ompC

36. Allantoin transport via diffusion (extracellular to periplasm)
   Allantoin [extracellular space] ⇌ Allantoin [periplasm]
   Genes: phoE or ompF or ompN or ompC

37. Allose transport via diffusion (extracellular to periplasm)
   D-Allose [extracellular space] ⇌ D-Allose [periplasm]
   Genes: phoE or ompF or ompN or ompC

38. AMP transport via diffusion (extracellular to periplasm)
   AMP [extracellular space] ⇌ AMP [periplasm]
   Genes: ompC or ompF or ompN or phoE

39. GlcNAc-anhMurNAc transport via diffusion (extracellular to periplasm)
   N-Acetyl-D-glucosamine(anhydrous)N-Acetylmuramic acid [extracellular space] ⇌ N-Acetyl-D-glucosamine(anhydrous)N-Acetylmuramic acid [periplasm]
   Genes: phoE or ompF or ompN or ompC

40. Arbutin transport via diffusion (extracellular to periplasm)
   Arbutin [extracellular space] → Arbutin [periplasm]
   Genes: ompC or ompN or phoE or ompF

41. L-arabinose transport via diffusion (extracellular to periplasm)
   L-Arabinose [extracellular space] ⇌ L-Arabinose [periplasm]
   Genes: phoE or ompF or ompN or ompC

42. L-arginine transport via diffusion (extracellular to periplasm)
   L-Arginine [extracellular space] ⇌ L-Arginine [periplasm]
   Genes: phoE or ompF or ompN or ompC

43. L-ascorbate transport via diffusion (extracellular to periplasm)
   L-Ascorbate [extracellular space] ⇌ L-Ascorbate [periplasm]
   Genes: phoE or ompF or ompN or ompC

44. L-asparagine transport via diffusion (extracellular to periplasm)
   L-Asparagine [extracellular space] ⇌ L-Asparagine [periplasm]
   Genes: phoE or ompF or ompN or ompC

45. Arsenite transport via diffusion (extracellular to periplasm)
   Arsenite [extracellular space] ⇌ Arsenite [periplasm]
   Genes: phoE or ompF or ompN or ompC

46. L-aspartate transport via diffusion (extracellular to periplasm)
   L-Aspartate [extracellular space] ⇌ L-Aspartate [periplasm]
   Genes: phoE or ompF or ompN or ompC

47. Beta-alanine transport via diffusion (extracellular to periplasm)
   Beta-Alanine [extracellular space] ⇌ Beta-Alanine [periplasm]
   Genes: phoE or ompF or ompN or ompC

48. Biotin transport via diffusion (extracellular to periplasm)
   Biotin [extracellular space] ⇌ Biotin [periplasm]
   Genes: ompC or ompN or phoE or ompF

49. Butanesulfonate transport via diffusion (extracellular to periplasm)
   Butanesulfonate [extracellular space] ⇌ Butanesulfonate [periplasm]
   Genes: phoE or ompF or ompN or ompC

50. Butyrate transport via diffusion (extracellular to periplasm)
   Butyrate (n-C4:0) [extracellular space] ⇌ Butyrate (n-C4:0) [periplasm]
   Genes: phoE or ompF or ompN or ompC

51. Calcium (Ca+2) transport via diffusion (extracellular to periplasm), EC 3.6.3.8
   Calcium [extracellular space] ⇌ Calcium [periplasm]
   Genes: phoE or ompF or ompN or ompC

52. Cadmium (Cd+2) transport via diffusion (extracellular to periplasm)
   Cadmium [extracellular space] ⇌ Cadmium [periplasm]
   Genes: phoE or ompF or ompN or ompC

53. L-Cysteinylglycine transport via diffusion (extracellular to periplasm)
   Cys Gly [extracellular space] ⇌ Cys Gly [periplasm]
   Genes: phoE or ompF or ompN or ompC

54. Choline transport via diffusion (extracellular to periplasm)
   Choline [extracellular space] ⇌ Choline [periplasm]
   Genes: phoE or ompF or ompN or ompC

55. Chitobiose transport via diffusion (extracellular to periplasm)
   N,N'-diacetylchitobiose [extracellular space] ⇌ N,N'-diacetylchitobiose [periplasm]
   Genes: ompC or ompF or ompN or phoE

56. Citrate transport via diffusion (extracellular to periplasm)
   Citrate [extracellular space] ⇌ Citrate [periplasm]
   Genes: phoE or ompF or ompN or ompC

57. Chloride (Cl-1) transport via diffusion (extracellular to periplasm)
   Chloride [extracellular space] ⇌ Chloride [periplasm]
   Genes: phoE or ompF or ompN or ompC

58. CMP transport via diffusion (extracellular to periplasm)
   CMP [extracellular space] ⇌ CMP [periplasm]
   Genes: phoE or ompF or ompN or ompC

59. Chloramphenicol transport via diffusion (extracellular to periplasm)
   Chloramphenicol [extracellular space] ⇌ Chloramphenicol [periplasm]
   Genes: ompN or ompC or ompF or phoE

60. CO2 transport via diffusion (extracellular to periplasm)
   CO2 [extracellular space] ⇌ CO2 [periplasm]
   Genes: phoE or ompF or ompN or ompC

61. Cobalt (Co+2) transport via diffusion (extracellular to periplasm)
   Co2+ [extracellular space] ⇌ Co2+ [periplasm]
   Genes: phoE or ompF or ompN or ompC

62. D-carnitine transport via diffusion (extracellular to periplasm)
   D-Carnitine [extracellular space] ⇌ D-Carnitine [periplasm]
   Genes: ompN or ompC or ompF or phoE

63. L-carnitine transport via diffusion (extracellular to periplasm)
   L-Carnitine [extracellular space] ⇌ L-Carnitine [periplasm]
   Genes: phoE or ompF or ompN or ompC

64. Cytosine transport via diffusion (extracellular to periplasm)
   Cytosine [extracellular space] ⇌ Cytosine [periplasm]
   Genes: phoE or ompF or ompN or ompC

65. Copper (Cu+2) transport via diffusion (extracellular to periplasm)
   Copper [extracellular space] ⇌ Copper [periplasm]
   Genes: ompC or phoE or ompF or ompN

66. Copper (Cu+1) transport via diffusion (extracellular to periplasm)
   Cu+ [extracellular space] ⇌ Cu+ [periplasm]
   Genes: phoE or ompF or ompN or ompC

67. Cyanide transport via diffusion (extracellular to periplasm)
   Hydrogen cyanide [extracellular space] ⇌ Hydrogen cyanide [periplasm]
   Genes: phoE or ompF or ompN or ompC

68. Cyanate transport via diffusion (extracellular to periplasm)
   Cyanate [extracellular space] ⇌ Cyanate [periplasm]
   Genes: phoE or ompF or ompN or ompC

69. D-cysteine transport via diffusion (extracellular to periplasm)
   D-Cysteine [extracellular space] ⇌ D-Cysteine [periplasm]
   Genes: phoE or ompF or ompN or ompC

70. L-cysteine transport via diffusion (extracellular to periplasm)
   L-Cysteine [extracellular space] ⇌ L-Cysteine [periplasm]
   Genes: phoE or ompF or ompN or ompC

71. Cytidine transport via diffusion (extracellular to periplasm)
   Cytidine [extracellular space] ⇌ Cytidine [periplasm]
   Genes: phoE or ompF or ompN or ompC

72. D-lactate transport via diffusion (extracellular to periplasm)
   D-Lactate [extracellular space] ⇌ D-Lactate [periplasm]
   Genes: phoE or ompF or ompN or ompC

73. D-Alanine transport via diffusion (extracellular to periplasm)
   D-Alanine [extracellular space] ⇌ D-Alanine [periplasm]
   Genes: phoE or ompF or ompN or ompC

74. DAMP transport via diffusion (extracellular to periplasm)
   DAMP [extracellular space] ⇌ DAMP [periplasm]
   Genes: phoE or ompF or ompN or ompC

75. 1,5-Diaminopentane transport via diffusion (extracellular to periplasm)
   1,5-Diaminopentane [extracellular space] ⇌ 1,5-Diaminopentane [periplasm]
   Genes: phoE or ompF or ompN or ompC

76. Decanoate transport via diffusion (extracellular to periplasm)
   Decanoate (n-C10:0) [extracellular space] ⇌ Decanoate (n-C10:0) [periplasm]
   Genes: phoE or ompF or ompN or ompC

77. DCMP transport via diffusion (extracellular to periplasm)
   DCMP [extracellular space] ⇌ DCMP [periplasm]
   Genes: phoE or ompF or ompN or ompC

78. 2-dehydro-3-deoxy-D-gluconate transport via diffusion (extracellular to periplasm)
   2-Dehydro-3-deoxy-D-gluconate [extracellular space] ⇌ 2-Dehydro-3-deoxy-D-gluconate [periplasm]
   Genes: ompF or ompN or ompC or phoE

79. DGMP transport via diffusion (extracellular to periplasm)
   DGMP [extracellular space] ⇌ DGMP [periplasm]
   Genes: phoE or ompF or ompN or ompC

80. Deoxyguanosine transport via diffusion (extracellular to periplasm)
   Deoxyguanosine [extracellular space] ⇌ Deoxyguanosine [periplasm]
   Genes: phoE or ompF or ompN or ompC

81. Dihydroxyacetone transport via diffusion (extracellular to periplasm)
   Dihydroxyacetone [extracellular space] ⇌ Dihydroxyacetone [periplasm]
   Genes: phoE or ompF or ompN or ompC

82. DIMP transport via diffusion (extracellular to periplasm)
   DIMP C10H12N4O7P [extracellular space] ⇌ DIMP C10H12N4O7P [periplasm]
   Genes: phoE or ompF or ompN or ompC

83. Deoxyinosine transport via diffusion (extracellular to periplasm)
   Deoxyinosine [extracellular space] ⇌ Deoxyinosine [periplasm]
   Genes: phoE or ompF or ompN or ompC

84. Dimethyl sulfoxide transport via diffusion (extracellular to periplasm)
   Dimethyl sulfoxide [extracellular space] ⇌ Dimethyl sulfoxide [periplasm]
   Genes: phoE or ompF or ompN or ompC

85. Dimethyl sulfide transport via diffusion (extracellular to periplasm)
   Dimethyl sulfide [extracellular space] ⇌ Dimethyl sulfide [periplasm]
   Genes: phoE or ompF or ompN or ompC

86. Dopamine transport via diffusion (extracellular to periplasm)
   Dopamine [extracellular space] ⇌ Dopamine [periplasm]
   Genes: phoE or ompF or ompN or ompC

87. Doxorubicin transport via diffusion (extracellular to periplasm)
   Doxorubicin [extracellular space] ⇌ Doxorubicin [periplasm]
   Genes: ompN or ompC or ompF or phoE

88. D-serine transport via diffusion (extracellular to periplasm)
   D-Serine [extracellular space] ⇌ D-Serine [periplasm]
   Genes: phoE or ompF or ompN or ompC

89. DTMP transport via diffusion (extracellular to periplasm)
   DTMP [extracellular space] ⇌ DTMP [periplasm]
   Genes: phoE or ompF or ompN or ompC

90. DUMP transport via diffusion (extracellular to periplasm)
   DUMP [extracellular space] ⇌ DUMP [periplasm]
   Genes: phoE or ompF or ompN or ompC

91. Ethanolamine transport via diffusion (extracellular)
   Ethanolamine [extracellular space] ⇌ Ethanolamine [periplasm]
   Genes: phoE or ompF or ompN or ompC

92. Ethanesulfonate transport via diffusion (extracellular to periplasm)
   Ethanesulfonate [extracellular space] ⇌ Ethanesulfonate [periplasm]
   Genes: phoE or ompF or ompN or ompC

93. Ethanol transport via diffusion (extracellular to periplasm)
   Ethanol [extracellular space] ⇌ Ethanol [periplasm]
   Genes: phoE or ompF or ompN or ompC

94. Fructose 6-phosphate transport via diffusion (extracellular to periplasm)
   D-Fructose 6-phosphate [extracellular space] ⇌ D-Fructose 6-phosphate [periplasm]
   Genes: phoE or ompF or ompN or ompC

95. Formaldehyde transport via diffusion (extracellular to periplasm)
   Formaldehyde [extracellular space] ⇌ Formaldehyde [periplasm]
   Genes: phoE or ompF or ompN or ompC

96. Iron (II) transport via diffusion (extracellular to periplasm)
   Fe2+ [extracellular space] ⇌ Fe2+ [periplasm]
   Genes: phoE or ompF or ompN or ompC

97. Iron (III) transport via diffusion (extracellular to periplasm)
   Iron (Fe3+) [extracellular space] ⇌ Iron (Fe3+) [periplasm]
   Genes: phoE or ompF or ompN or ompC

98. Formate transport via diffusion (extracellular to periplasm)
   Formate [extracellular space] ⇌ Formate [periplasm]
   Genes: phoE or ompF or ompN or ompC

99. Fructoselysine transporter via diffusion (extracellular)
   Fructoselysine [extracellular space] ⇌ Fructoselysine [periplasm]
   Genes: phoE or ompF or ompN or ompC

100. D-fructuronate transport via diffusion (extracellular)
   D-Fructuronate [extracellular space] ⇌ D-Fructuronate [periplasm]
   Genes: phoE or ompF or ompN or ompC

101. D-fructose transport via diffusion (extracellular to periplasm)
   D-Fructose [extracellular space] ⇌ D-Fructose [periplasm]
   Genes: phoE or ompF or ompN or ompC

102. L-fucose transport via diffusion (extracellular to periplasm)
   L-Fucose [extracellular space] ⇌ L-Fucose [periplasm]
   Genes: phoE or ompF or ompN or ompC

103. Fumarate transport via diffusion (extracellular to periplasm)
   Fumarate [extracellular space] ⇌ Fumarate [periplasm]
   Genes: phoE or ompF or ompN or ompC

104. Fusidic acid transport via diffusion (extracellular to periplasm)
   Fusidic acid [extracellular space] ⇌ Fusidic acid [periplasm]
   Genes: ompN or ompC or ompF or phoE

105. D-glucose 1-phosphate transport via diffusion
   D-Glucose 1-phosphate [extracellular space] ⇌ D-Glucose 1-phosphate [periplasm]
   Genes: phoE or ompF or ompN or ompC

106. Glycero-3-phosphocholine transport via diffusion (extracellular to periplasm)
   Sn-Glycero-3-phosphocholine [extracellular space] ⇌ Sn-Glycero-3-phosphocholine [periplasm]
   Genes: phoE or ompF or ompN or ompC

107. Glycero-3-phosphoethanolamine transport via diffusion (extracellular to periplasm)
   Sn-Glycero-3-phosphoethanolamine [extracellular space] ⇌ Sn-Glycero-3-phosphoethanolamine [periplasm]
   Genes: ompF or ompN or ompC or phoE

108. Glycerophoglycerol transport via diffusion (extracellular to periplasm)
   Glycerophosphoglycerol [extracellular space] ⇌ Glycerophosphoglycerol [periplasm]
   Genes: phoE or ompF or ompN or ompC

109. Glycero-3-phospho-1-inositol transport via diffusion (extracellular to periplasm)
   Sn-Glycero-3-phospho-1-inositol [extracellular space] ⇌ Sn-Glycero-3-phospho-1-inositol [periplasm]
   Genes: phoE or ompF or ompN or ompC

110. Glycerophosphserine transport via diffusion (extracellular to periplasm)
   Glycerophosphoserine [extracellular space] ⇌ Glycerophosphoserine [periplasm]
   Genes: phoE or ompF or ompN or ompC

111. Glucose 6-phosphate transport via diffusion (extracellular to periplasm)
   D-Glucose 6-phosphate [extracellular space] ⇌ D-Glucose 6-phosphate [periplasm]
   Genes: phoE or ompF or ompN or ompC

112. D-galactose 1-phosphate transport via diffusion (extracellular to periplasm)
   Alpha-D-Galactose 1-phosphate [extracellular space] ⇌ Alpha-D-Galactose 1-phosphate [periplasm]
   Genes: phoE or ompF or ompN or ompC

113. Beta D-galactose transport via diffusion (extracellular to periplasm)
   Beta D-Galactose [extracellular space] ⇌ Beta D-Galactose [periplasm]
   Genes: phoE or ompF or ompN or ompC

114. L-galactonate transport via diffusion (extracellular to periplasm)
   L-Galactonate [extracellular space] ⇌ L-Galactonate [periplasm]
   Genes: ompC or ompN or ompF or phoE

115. D-galactonate transport via diffusion (extracellular to periplasm)
   D-Galactonate [extracellular space] ⇌ D-Galactonate [periplasm]
   Genes: phoE or ompF or ompN or ompC

116. D-galactarte transport via diffusion (extracellular to periplasm)
   D-Galactarate [extracellular space] ⇌ D-Galactarate [periplasm]
   Genes: phoE or ompF or ompN or ompC

117. Galactitol transport via diffusion (extracellular to periplasm)
   Galactitol [extracellular space] ⇌ Galactitol [periplasm]
   Genes: phoE or ompF or ompN or ompC

118. D-galacturonate transport via diffusion (extracellular to periplasm)
   D-Galacturonate [extracellular space] ⇌ D-Galacturonate [periplasm]
   Genes: phoE or ompF or ompN or ompC

119. D-galactose transport via diffusion (extracellular to periplasm)
   D-Galactose [extracellular space] ⇌ D-Galactose [periplasm]
   Genes: phoE or ompF or ompN or ompC

120. D-glucosamine 6-phosphate transport via diffusion (extracellular to periplasm)
   D-Glucosamine 6-phosphate [extracellular space] ⇌ D-Glucosamine 6-phosphate [periplasm]
   Genes: phoE or ompF or ompN or ompC

121. D-glucosamine transport via diffusion (extracellular to periplasm)
   D-Glucosamine [extracellular space] ⇌ D-Glucosamine [periplasm]
   Genes: phoE or ompF or ompN or ompC

122. Gamma-butyrobetaine transport via diffusion (extracellular to periplasm)
   Gamma-butyrobetaine [extracellular space] ⇌ Gamma-butyrobetaine [periplasm]
   Genes: phoE or ompF or ompN or ompC

123. GDP transport via diffusion (extracellular to periplasm)
   GDP [extracellular space] ⇌ GDP [periplasm]
   Genes: ompN or ompC or ompF or phoE

124. D-gluconate transport via diffusion (extracellular to periplasm)
   D-Gluconate [extracellular space] ⇌ D-Gluconate [periplasm]
   Genes: phoE or ompF or ompN or ompC

125. D-glucarate transport via diffusion (extracellular to periplasm)
   D-Glucarate [extracellular space] ⇌ D-Glucarate [periplasm]
   Genes: phoE or ompF or ompN or ompC

126. D-glucuronate 1-phosphate transport via diffusion (extracellular to periplasm)
   D-Glucuronate 1-phosphate [extracellular space] ⇌ D-Glucuronate 1-phosphate [periplasm]
   Genes: phoE or ompF or ompN or ompC

127. D-glucuronat transport via diffusion (extracellular to periplasm)
   D-Glucuronate [extracellular space] ⇌ D-Glucuronate [periplasm]
   Genes: phoE or ompF or ompN or ompC

128. Glucose transport via diffusion (extracellular to periplasm)
   D-Glucose [extracellular space] ⇌ D-Glucose [periplasm]
   Genes: phoE or ompF or ompN or ompC

129. L-glutamine transport via diffusion (extracellular to periplasm)
   L-Glutamine [extracellular space] ⇌ L-Glutamine [periplasm]
   Genes: phoE or ompF or ompN or ompC

130. L-glutamate transport via diffusion (extracellular to periplasm)
   L-Glutamate [extracellular space] ⇌ L-Glutamate [periplasm]
   Genes: phoE or ompF or ompN or ompC

131. Glyceraldehyde transport via diffusion (extracellular to periplasm)
   D-Glyceraldehyde [extracellular space] ⇌ D-Glyceraldehyde [periplasm]
   Genes: phoE or ompF or ompN or ompC

132. Glycine betaine transport via diffusion (extracellular to periplasm)
   Glycine betaine [extracellular space] ⇌ Glycine betaine [periplasm]
   Genes: phoE or ompF or ompN or ompC

133. Glycerol-2-phosphate transport via diffusion (extracellular to periplasm)
   Glycerol 2-phosphate [extracellular space] ⇌ Glycerol 2-phosphate [periplasm]
   Genes: ompC or phoE or ompF or ompN

Subsystem: Transport, Outer Membrane Porin